A KEGG organism pathway
Organism: Lysobacter soyae (Prokaryotes > Bacteria > other Gammaproteobacteria > Lysobacter)
Projected from a reference pathway through KEGG orthologs, so not all of it need apply to this organism.
Only part of this genome's gene assignments is listed here. (part 4 of 4)

[Further reactions]
Phenylpyruvate <=> 2-Hydroxyphenylacetate. Phenylpyruvate + Oxygen <=> 2-Hydroxyphenylacetate + CO2 (R01372, EC 1.13.11.27). Catalysed by 4-hydroxyphenylpyruvate dioxygenase: hppD.
L-Phenylalanine <=> L-Tyrosine. Tetrahydrobiopterin + L-Phenylalanine + Oxygen <=> Dihydrobiopterin + L-Tyrosine + H2O (R01795, EC 1.14.16.1). Catalysed by phenylalanine-4-hydroxylase: phhA (H8L67_00870).
Itaconate <=> Itaconyl-CoA. ATP + Itaconate + CoA <=> ADP + Orthophosphate + Itaconyl-CoA (R02404, EC 6.2.1.5). Catalysed by succinyl-CoA synthetase alpha subunit: sucD; succinyl-CoA synthetase beta subunit: sucC.
GTP <=> GMP. GTP + H2O <=> GMP + Diphosphate (R00426, EC 3.6.1.9). Catalysed by nucleoside triphosphate diphosphatase: mazG.
GDP <=> GTP. GTP + Pyruvate <=> GDP + Phosphoenolpyruvate (R00430, EC 2.7.1.40). Catalysed by pyruvate kinase: pyk.
Xanthosine 5'-phosphate <=> Xanthosine. Xanthosine 5'-phosphate + H2O <=> Xanthosine + Orthophosphate (R02719, EC 3.1.3.5). Catalysed by 5'/3'-nucleotidase: surE.
dGTP <=> dGMP. dGTP + H2O <=> dGMP + Diphosphate (R01855, EC 3.6.1.-). Catalysed by XTP/dITP diphosphohydrolase: rdgB (H8L67_02280).
Deoxyguanosine <=> dGMP. dGMP + H2O <=> Deoxyguanosine + Orthophosphate (R01968, EC 3.1.3.5). Catalysed by 5'/3'-nucleotidase: surE.
Tetrahydrofolate <=> 10-Formyltetrahydrofolate. L-Methionyl-tRNA + 10-Formyltetrahydrofolate <=> Tetrahydrofolate + N-Formylmethionyl-tRNA (R03940, EC 2.1.2.9). Catalysed by methionyl-tRNA formyltransferase: fmt (H8L67_01925).
Tetrahydrofolate <=> 5,10-Methenyltetrahydrofolate. 5'-Phosphoribosylglycinamide + 5,10-Methenyltetrahydrofolate + H2O <=> 5'-Phosphoribosyl-N-formylglycinamide + Tetrahydrofolate (R04326, EC 2.1.2.2). Catalysed by phosphoribosylglycinamide formyltransferase 1: purN.
AMP <=> Adenine. AMP + H2O <=> Adenine + D-Ribose 5-phosphate (R00182, EC 3.2.2.4). Catalysed by pyrimidine/purine-5'-nucleotide nucleosidase: ppnN (H8L67_08055).
Adenosine <=> Adenine. Adenosine + Orthophosphate <=> Adenine + alpha-D-Ribose 1-phosphate (R01561, EC 2.4.2.1). Catalysed by purine-nucleoside/S-methyl-5'-thioadenosine phosphorylase / adenosine deaminase: pgeF.
ATP <=> AMP. ATP + H2O <=> AMP + Diphosphate (R00087, EC 3.6.1.9). Catalysed by nucleoside triphosphate diphosphatase: mazG.
dATP <=> dADP. dATP + Pyruvate <=> dADP + Phosphoenolpyruvate (R01138, EC 2.7.1.40). Catalysed by pyruvate kinase: pyk.
dAMP <=> Deoxyadenosine. dAMP + H2O <=> Deoxyadenosine + Orthophosphate (R02088, EC 3.1.3.5). Catalysed by 5'/3'-nucleotidase: surE.
Dimethylallyl diphosphate <=> tRNA containing 6-isopentenyladenosine. Dimethylallyl diphosphate + tRNA adenine <=> Diphosphate + tRNA containing 6-isopentenyladenosine (R01122, EC 2.5.1.75). Catalysed by tRNA dimethylallyltransferase: miaA (H8L67_07015).
3-Methyl-2-oxobutanoic acid <=> [Dihydrolipoyllysine-residue (2-methylpropanoyl)transferase] S-(2-methylpropanoyl)dihydrolipoyllysine. 3-Methyl-2-oxobutanoic acid + Enzyme N6-(lipoyl)lysine <=> [Dihydrolipoyllysine-residue (2-methylpropanoyl)transferase] S-(2-methylpropanoyl)dihydrolipoyllysine + CO2 (R01701, EC 1.2.4.4). Catalysed by 2-oxoisovalerate dehydrogenase E1 component subunit alpha: pdhA.
2-Oxobutanoate <=> 2-(alpha-Hydroxypropyl)thiamine diphosphate. 2-Oxobutanoate + Thiamin diphosphate <=> 2-(alpha-Hydroxypropyl)thiamine diphosphate + CO2 (R10996, EC 1.2.4.4). Catalysed by 2-oxoisovalerate dehydrogenase E1 component subunit alpha: pdhA.
2-(alpha-Hydroxypropyl)thiamine diphosphate <=> Enzyme N6-(S-propyldihydrolipoyl)lysine. 2-(alpha-Hydroxypropyl)thiamine diphosphate + Enzyme N6-(lipoyl)lysine <=> Enzyme N6-(S-propyldihydrolipoyl)lysine + Thiamin diphosphate (R10997, EC 1.2.4.4). Catalysed by 2-oxoisovalerate dehydrogenase E1 component subunit alpha: pdhA.
(S)-3-Methyl-2-oxopentanoic acid <=> [Dihydrolipoyllysine-residue (2-methylpropanoyl)transferase] S-(2-methylbutanoyl)dihydrolipoyllysine. (S)-3-Methyl-2-oxopentanoic acid + Enzyme N6-(lipoyl)lysine <=> [Dihydrolipoyllysine-residue (2-methylpropanoyl)transferase] S-(2-methylbutanoyl)dihydrolipoyllysine + CO2 (R04225, EC 1.2.4.4). Catalysed by 2-oxoisovalerate dehydrogenase E1 component subunit alpha: pdhA.
CTP <=> CMP. CTP + H2O <=> CMP + Diphosphate (R00515, EC 3.6.1.9). Catalysed by nucleoside triphosphate diphosphatase: mazG.
CMP <=> Cytosine. CMP + H2O <=> Cytosine + D-Ribose 5-phosphate (R00510, EC 3.2.2.10). Catalysed by pyrimidine/purine-5'-nucleotide nucleosidase: ppnN.
CMP <=> Cytidine. CMP + H2O <=> Cytidine + Orthophosphate (R00511, EC 3.1.3.5). Catalysed by 5'/3'-nucleotidase: surE.
CDP <=> CMP. ATP + CMP <=> ADP + CDP (R00512, EC 2.7.4.25). Catalysed by CMP/dCMP kinase: cmk (H8L67_04700).
dCTP <=> dUTP. dCTP + H2O <=> dUTP + Ammonia (R02325, EC 3.5.4.13). Catalysed by dCTP deaminase: dcd (H8L67_05345).
dUDP <=> dUMP. ATP + dUMP <=> ADP + dUDP (R02098, EC 2.7.4.9). Catalysed by dTMP kinase: tmk.
L-Serine <=> 5,10-Methylenetetrahydromethanopterin. L-Serine + 5,6,7,8-Tetrahydromethanopterin <=> 5,10-Methylenetetrahydromethanopterin + Glycine + H2O (R09099, EC 2.1.2.1). Catalysed by glycine hydroxymethyltransferase: H8L67_08930.
Chitobiose <=> N-Acetyl-D-glucosamine. Chitobiose + H2O <=> 2 N-Acetyl-D-glucosamine (R00022, EC 3.2.1.52). Catalysed by beta-N-acetylhexosaminidase: nagZ (H8L67_06160).
Uroporphyrinogen I <=> Coproporphyrinogen I. Uroporphyrinogen I <=> Coproporphyrinogen I + 4 CO2 (R04972, EC 4.1.1.37). Catalysed by uroporphyrinogen decarboxylase: hemE.
Heme <=> Heme O. Heme + H2O + trans,trans-Farnesyl diphosphate <=> Heme O + Diphosphate (R07411, EC 2.5.1.141). Catalysed by heme o synthase: cyoE (H8L67_10285).
Hydroxyproline <=> L-1-Pyrroline-3-hydroxy-5-carboxylate. Hydroxyproline + NAD+ <=> L-1-Pyrroline-3-hydroxy-5-carboxylate + NADH + H+ (R03291, EC 1.5.1.2). Catalysed by pyrroline-5-carboxylate reductase: proC.
Hydroxyproline <=> L-1-Pyrroline-3-hydroxy-5-carboxylate. Hydroxyproline + NADP+ <=> L-1-Pyrroline-3-hydroxy-5-carboxylate + NADPH + H+ (R03293, EC 1.5.1.2). Catalysed by pyrroline-5-carboxylate reductase: proC.
UMP <=> UTP. UTP + H2O <=> UMP + Diphosphate (R00662, EC 3.6.1.9). Catalysed by nucleoside triphosphate diphosphatase: mazG.
UMP <=> Uridine. UMP + H2O <=> Uridine + Orthophosphate (R00963, EC 3.1.3.5). Catalysed by 5'/3'-nucleotidase: surE.
UMP <=> Uracil. UMP + H2O <=> Uracil + D-Ribose 5-phosphate (R12955, EC 3.2.2.10). Catalysed by pyrimidine/purine-5'-nucleotide nucleosidase: ppnN.
Thiamin diphosphate <=> Thiamin monophosphate. Thiamin diphosphate + H2O <=> Thiamin monophosphate + Orthophosphate (R00615, EC 3.6.1.-). Catalysed by ribosome biogenesis GTPase / thiamine phosphate phosphatase: rsgA.
Menaquinone <=> Menaquinol. Menaquinone + H+ + NADH <=> Menaquinol + NAD+ (R02964, EC 1.6.5.2). Catalysed by NAD(P)H dehydrogenase (quinone): wrbA (H8L67_03210).
2-Polyprenyl-6-methoxyphenol <=> 2-Polyprenyl-6-methoxy-1,4-benzoquinone. 2-Polyprenyl-6-methoxyphenol + Oxygen <=> 2-Polyprenyl-6-methoxy-1,4-benzoquinone + H2O (R08773, EC 1.14.13.-). Catalysed by 2-octaprenyl-6-methoxyphenol hydroxylase: ubiH.
2-Polyprenyl-6-methoxy-1,4-benzoquinone <=> 2-Polyprenyl-3-methyl-6-methoxy-1,4-benzoquinone. 2-Polyprenyl-6-methoxy-1,4-benzoquinone + S-Adenosyl-L-methionine <=> 2-Polyprenyl-3-methyl-6-methoxy-1,4-benzoquinone + S-Adenosyl-L-homocysteine (R08774). Catalysed by demethylmenaquinone methyltransferase / 2-methoxy-6-polyprenyl-1,4-benzoquinol methylase: ubiE.
2-Polyprenyl-3-methyl-6-methoxy-1,4-benzoquinone <=> 2-Polyprenyl-3-methyl-5-hydroxy-6-methoxy-1,4-benzoquinone. 2-Polyprenyl-3-methyl-6-methoxy-1,4-benzoquinone + Reduced acceptor + Oxygen <=> 2-Polyprenyl-3-methyl-5-hydroxy-6-methoxy-1,4-benzoquinone + Acceptor + H2O (R08775, EC 1.14.13.-). Catalysed by 3-demethoxyubiquinol 3-hydroxylase: coq7.
Links Ubiquinol and Ubiquinone. 2 Ubiquinol + Oxygen + 4 H+ <=> 2 Ubiquinone + 2 H2O + 4 H+ (R11325, EC 7.1.1.7). Catalysed by cytochrome bd ubiquinol oxidase subunit II: cydB (H8L67_06340).
UDP-N-acetylmuramoyl-L-alanyl-gamma-D-glutamyl-meso-2,6-diaminopimelate <=> UDP-N-acetylmuramoyl-L-alanyl-D-glutamyl-6-carboxy-L-lysyl-D-alanyl-D-alanine. ATP + UDP-N-acetylmuramoyl-L-alanyl-gamma-D-glutamyl-meso-2,6-diaminopimelate + D-Alanyl-D-alanine <=> ADP + Orthophosphate + UDP-N-acetylmuramoyl-L-alanyl-D-glutamyl-6-carboxy-L-lysyl-D-alanyl-D-alanine (R04617, EC 6.3.2.10). Catalysed by UDP-N-acetylmuramoyl-tripeptide--D-alanyl-D-alanine ligase: murF (H8L67_08845).
UDP-N-acetylmuramoyl-L-alanyl-D-glutamyl-6-carboxy-L-lysyl-D-alanyl-D-alanine <=> Undecaprenyl-diphospho-N-acetylmuramoyl-L-alanyl-D-glutamyl-meso-2,6-diaminopimeloyl-D-alanyl-D-alanine. UDP-N-acetylmuramoyl-L-alanyl-D-glutamyl-6-carboxy-L-lysyl-D-alanyl-D-alanine + di-trans,poly-cis-Undecaprenyl phosphate <=> UMP + Undecaprenyl-diphospho-N-acetylmuramoyl-L-alanyl-D-glutamyl-meso-2,6-diaminopimeloyl-D-alanyl-D-alanine (R05630, EC 2.7.8.13). Catalysed by phospho-N-acetylmuramoyl-pentapeptide-transferase: mraY (H8L67_08840).
Undecaprenyl-diphospho-N-acetylmuramoyl-L-alanyl-D-glutamyl-meso-2,6-diaminopimeloyl-D-alanyl-D-alanine <=> Undecaprenyl-diphospho-N-acetylmuramoyl-(N-acetylglucosamine)-L-alanyl-D-glutamyl-meso-2,6-diaminopimeloyl-D-alanyl-D-alanine. Undecaprenyl-diphospho-N-acetylmuramoyl-L-alanyl-D-glutamyl-meso-2,6-diaminopimeloyl-D-alanyl-D-alanine + UDP-N-acetyl-alpha-D-glucosamine <=> Undecaprenyl-diphospho-N-acetylmuramoyl-(N-acetylglucosamine)-L-alanyl-D-glutamyl-meso-2,6-diaminopimeloyl-D-alanyl-D-alanine + UDP (R05032, EC 2.4.1.227). Catalysed by UDP-N-acetylglucosamine--N-acetylmuramyl-(pentapeptide) pyrophosphoryl-undecaprenol N-acetylglucosamine transferase: murG (H8L67_08830).
UDP-glucose <=> D-Glucose 1-phosphate. UDP-glucose + H2O <=> UMP + D-Glucose 1-phosphate (R00287, EC 3.6.1.9). Catalysed by nucleoside triphosphate diphosphatase: mazG.
O-Succinyl-L-homoserine <=> 2-Oxobutanoate. O-Succinyl-L-homoserine + H2O <=> 2-Oxobutanoate + Succinate + Ammonia (R00999, EC 2.5.1.48). Catalysed by cystathionine gamma-synthase: metB.
O-Succinyl-L-homoserine <=> L-Homocysteine. O-Succinyl-L-homoserine + Hydrogen sulfide <=> L-Homocysteine + Succinate (R01288, EC 2.5.1.48). Catalysed by cystathionine gamma-synthase: metB.
L-Formylkynurenine <=> Formylanthranilate. L-Formylkynurenine + H2O <=> Formylanthranilate + L-Alanine (R03936, EC 3.7.1.3). Catalysed by kynureninase: kynU.
Anthranilate <=> L-Kynurenine. L-Kynurenine + H2O <=> Anthranilate + L-Alanine (R00987, EC 3.7.1.3). Catalysed by kynureninase: kynU.
Nicotinate D-ribonucleotide <=> Deamino-NAD+. Deamino-NAD+ + H2O <=> AMP + Nicotinate D-ribonucleotide (R03004, EC 3.6.1.22, 3.6.1.9). Catalysed by NAD+ diphosphatase: nudC (H8L67_09880); nucleoside triphosphate diphosphatase: mazG.
Nicotinate D-ribonucleotide <=> Nicotinate D-ribonucleoside. Nicotinate D-ribonucleotide + H2O <=> Nicotinate D-ribonucleoside + Orthophosphate (R03346, EC 3.1.3.5). Catalysed by 5'/3'-nucleotidase: surE.
dGDP <=> dGTP. dGTP + Pyruvate <=> dGDP + Phosphoenolpyruvate (R01858, EC 2.7.1.40). Catalysed by pyruvate kinase: pyk.
dGDP <=> dGMP. ATP + dGMP <=> ADP + dGDP (R02090, EC 2.7.4.8). Catalysed by guanylate kinase: gmk.
dCDP <=> dCMP. ATP + dCMP <=> ADP + dCDP (R01665, EC 2.7.4.25). Catalysed by CMP/dCMP kinase: cmk.
Links Enzyme N6-(lipoyl)lysine + 4-Methyl-2-oxopentanoate and [Dihydrolipoyllysine-residue (2-methylpropanoyl)transferase] S-(3-methylbutanoyl)dihydrolipoyllysine. 4-Methyl-2-oxopentanoate + Enzyme N6-(lipoyl)lysine <=> [Dihydrolipoyllysine-residue (2-methylpropanoyl)transferase] S-(3-methylbutanoyl)dihydrolipoyllysine + CO2 (R01702, EC 1.2.4.4). Catalysed by 2-oxoisovalerate dehydrogenase E1 component subunit alpha: pdhA.
L-Alanine <=> Pyruvate. L-Alanine + NAD+ + H2O <=> Pyruvate + Ammonia + NADH + H+ (R00396, EC 1.4.1.1). Catalysed by alanine dehydrogenase: ald (H8L67_05835).
L-Alanine <=> D-Alanine (R00401, EC 5.1.1.1). Catalysed by alanine racemase: alr (H8L67_05170).
Indole <=> L-Tryptophan. L-Serine + Indole <=> L-Tryptophan + H2O (R00674, EC 4.2.1.20). Catalysed by tryptophan synthase alpha chain: trpA.
Pyridoxal phosphate <=> Pyridoxamine phosphate. Pyridoxamine phosphate + H2O + Oxygen <=> Pyridoxal phosphate + Ammonia + Hydrogen peroxide (R00277, EC 1.4.3.5). Catalysed by pyridoxamine 5'-phosphate oxidase: pdxH.
O-Phospho-L-serine <=> L-Cysteine. O-Phospho-L-serine + Hydrogen sulfide <=> L-Cysteine + Orthophosphate (R07274, EC 2.5.1.47). Catalysed by cysteine synthase: cysK.
dTTP <=> dTMP. dTTP + H2O <=> dTMP + Diphosphate (R11323, EC 3.6.1.9). Catalysed by nucleoside triphosphate diphosphatase: mazG.
dTMP <=> Thymine. dTMP + H2O <=> Thymine + 2-Deoxy-D-ribose 1-phosphate (R12956, EC 3.2.2.10). Catalysed by pyrimidine/purine-5'-nucleotide nucleosidase: ppnN.
Thymidine <=> dTMP. dTMP + H2O <=> Thymidine + Orthophosphate (R01569, EC 3.1.3.5). Catalysed by 5'/3'-nucleotidase: surE.
7,8-Diaminononanoate <=> 8-Amino-7-(carboxyamino)nonanoate. 7,8-Diaminononanoate + CO2 <=> 8-Amino-7-(carboxyamino)nonanoate (R12933, EC 6.3.3.3). Catalysed by dethiobiotin synthetase: bioD.
3-Hydroxypimeloyl-CoA <=> 3-Oxopimeloyl-CoA. 3-Hydroxypimeloyl-CoA + NAD+ <=> 3-Oxopimeloyl-CoA + NADH + H+ (R05305, EC 1.1.1.35). Catalysed by 3-hydroxyacyl-CoA dehydrogenase: H8L67_04735.
HCO3- <=> CO2. HCO3- + H+ <=> CO2 + H2O (R10092, EC 4.2.1.1). Catalysed by carbonic anhydrase: can (H8L67_05125).
S-Adenosyl-L-homocysteine <=> S-Inosyl-L-homocysteine. S-Adenosyl-L-homocysteine + H2O <=> S-Inosyl-L-homocysteine + Ammonia (R00193, EC 3.5.4.28). Catalysed by 5-methylthioadenosine/S-adenosylhomocysteine deaminase: H8L67_06695.
Tetrahydrobiopterin <=> 4a-Hydroxytetrahydrobiopterin. L-Phenylalanine + Tetrahydrobiopterin + Oxygen <=> L-Tyrosine + 4a-Hydroxytetrahydrobiopterin (R07211, EC 1.14.16.1). Catalysed by phenylalanine-4-hydroxylase: phhA.
S-Formylglutathione <=> Formate. S-Formylglutathione + H2O <=> Formate + Glutathione (R00527, EC 3.1.2.12). Catalysed by S-formylglutathione hydrolase: fghA (H8L67_01665).
Propanoate <=> Propanoyl-CoA. ATP + Propanoate + CoA <=> AMP + Diphosphate + Propanoyl-CoA (R00925, EC 6.2.1.1). Catalysed by acetyl-CoA synthetase: acs.
N-Carbamoylputrescine <=> Putrescine. N-Carbamoylputrescine + H2O <=> Putrescine + CO2 + Ammonia (R01152, EC 3.5.1.53). Catalysed by N-carbamoylputrescine amidase: H8L67_04675.
L-Glutamate 5-semialdehyde <=> L-Glutamate. L-Glutamate 5-semialdehyde + NAD+ + H2O <=> L-Glutamate + NADH + H+ (R00245, EC 1.2.1.88). Catalysed by RHH-type transcriptional regulator, proline utilization regulon repressor / proline dehydrogenase / delta 1-pyrroline-5-carboxylate dehydrogenase: putA.
3'-Phosphoadenylyl sulfate <=> Adenylyl sulfate. 3'-Phosphoadenylyl sulfate + H2O <=> Adenylyl sulfate + Orthophosphate (R00508, EC 3.1.3.7). Catalysed by 3'(2'), 5'-bisphosphate nucleotidase: cysQ (H8L67_02955).
sn-Glycerol 3-phosphate <=> Glycerone phosphate. sn-Glycerol 3-phosphate + NAD+ <=> Glycerone phosphate + NADH + H+ (R00842, EC 1.1.1.94). Catalysed by glycerol-3-phosphate dehydrogenase (NAD(P)+): H8L67_00305.
sn-Glycerol 3-phosphate <=> Glycerone phosphate. sn-Glycerol 3-phosphate + NADP+ <=> Glycerone phosphate + NADPH + H+ (R00844, EC 1.1.1.94). Catalysed by glycerol-3-phosphate dehydrogenase (NAD(P)+): H8L67_00305.
CDP-diacylglycerol <=> Phosphatidylglycerophosphate. CDP-diacylglycerol + sn-Glycerol 3-phosphate <=> CMP + Phosphatidylglycerophosphate (R01801, EC 2.7.8.5). Catalysed by CDP-diacylglycerol---glycerol-3-phosphate 3-phosphatidyltransferase: pgsA (H8L67_06775).
D-Glucose 6-phosphate <=> D-Fructose 6-phosphate (R00771, EC 5.3.1.9). Catalysed by glucose-6-phosphate isomerase: pgi.
Glutathione <=> Cys-Gly. Glutathione + H2O <=> Cys-Gly + L-Glutamate (R00494, EC 3.4.19.13). Catalysed by gamma-glutamyltranspeptidase / glutathione hydrolase: ggt (H8L67_03890).
Glutathione <=> (5-L-Glutamyl)-L-amino acid. Glutathione + L-Amino acid <=> Cys-Gly + (5-L-Glutamyl)-L-amino acid (R01262, EC 2.3.2.2). Catalysed by gamma-glutamyltranspeptidase / glutathione hydrolase: ggt.
R-S-Glutathione <=> R-S-Cysteinylglycine. R-S-Glutathione + H2O <=> R-S-Cysteinylglycine + L-Glutamate (R03916, EC 2.3.2.2). Catalysed by gamma-glutamyltranspeptidase / glutathione hydrolase: ggt.
Peptide <=> L-Proline. Peptide + H2O <=> L-Proline + Peptide (R00135, EC 3.4.11.5). Catalysed by proline iminopeptidase: pip (H8L67_03145).
L-Asparagine <=> L-Aspartate. ATP + L-Aspartate + L-Glutamine + H2O <=> AMP + Diphosphate + L-Asparagine + L-Glutamate (R00578, EC 6.3.5.4). Catalysed by asparagine synthase (glutamine-hydrolysing): asnB (H8L67_07715).
ITP <=> IMP. ITP + H2O <=> IMP + Diphosphate (R00720, EC 3.6.1.66). Catalysed by XTP/dITP diphosphohydrolase: rdgB; nucleoside triphosphate diphosphatase: mazG.
ITP <=> IDP. ATP + IDP <=> ADP + ITP (R00722, EC 2.7.4.6). Catalysed by nucleoside-diphosphate kinase: ndk.
ADP-ribose <=> D-Ribose 5-phosphate. ADP-ribose + H2O <=> AMP + D-Ribose 5-phosphate (R01054, EC 3.6.1.-). Catalysed by ADP compounds hydrolase: nudE (H8L67_02950).
Butanal <=> Butanoyl-CoA. Butanal + CoA + NAD+ <=> Butanoyl-CoA + NADH + H+ (R01172, EC 1.2.1.10, 1.2.1.87). Catalysed by acetaldehyde/propanal dehydrogenase: H8L67_00475.
Deoxycytidine <=> dCMP. dCMP + H2O <=> Deoxycytidine + Orthophosphate (R01664, EC 3.1.3.5). Catalysed by 5'/3'-nucleotidase: surE.
Pyridoxal <=> Pyridoxamine. Pyridoxamine + H2O + Oxygen <=> Pyridoxal + Ammonia + Hydrogen peroxide (R01710, EC 1.4.3.5). Catalysed by pyridoxamine 5'-phosphate oxidase: pdxH.
Pyridoxal <=> Pyridoxine. Pyridoxine + Oxygen <=> Pyridoxal + Hydrogen peroxide (R01711, EC 1.4.3.5). Catalysed by pyridoxamine 5'-phosphate oxidase: pdxH.
(R)-S-Lactoylglutathione <=> (R)-Lactate. (R)-S-Lactoylglutathione + H2O <=> Glutathione + (R)-Lactate (R01736, EC 3.1.2.6). Catalysed by hydroxyacylglutathione hydrolase: gloB (H8L67_04385).
O-Acetyl-L-homoserine <=> L-Homocysteine. O-Acetyl-L-homoserine + Thiosulfate + Thioredoxin + H+ <=> L-Homocysteine + Sulfite + Thioredoxin disulfide + Acetate (R02026). Catalysed by cystathionine gamma-synthase: metB.
Nicotinamide-beta-riboside <=> Nicotinamide D-ribonucleotide. Nicotinamide D-ribonucleotide + H2O <=> Nicotinamide-beta-riboside + Orthophosphate (R02323, EC 3.1.3.5). Catalysed by 5'/3'-nucleotidase: surE.
Nicotinamide D-ribonucleotide <=> NAD+. NAD+ + H2O <=> AMP + Nicotinamide D-ribonucleotide (R00103, EC 3.6.1.22, 3.6.1.9). Catalysed by NAD+ diphosphatase: nudC; nucleoside triphosphate diphosphatase: mazG.
Nicotinamide D-ribonucleotide <=> NAD+. ATP + Nicotinamide D-ribonucleotide <=> Diphosphate + NAD+ (R00137, EC 2.7.7.18). Catalysed by nicotinate-nucleotide adenylyltransferase: nadD.
Deoxyuridine <=> dUMP. dUMP + H2O <=> Deoxyuridine + Orthophosphate (R02102, EC 3.1.3.5). Catalysed by 5'/3'-nucleotidase: surE.
beta-D-Fructose 6-phosphate <=> alpha-D-Glucose 6-phosphate. alpha-D-Glucose 6-phosphate <=> beta-D-Fructose 6-phosphate (R02740, EC 5.3.1.9). Catalysed by glucose-6-phosphate isomerase: pgi.
3-Oxoacyl-[acyl-carrier protein] <=> (3R)-3-Hydroxyacyl-[acyl-carrier protein]. (3R)-3-Hydroxyacyl-[acyl-carrier protein] + NADP+ <=> 3-Oxoacyl-[acyl-carrier protein] + NADPH + H+ (R02767, EC 1.1.1.100). Catalysed by 3-oxoacyl-[acyl-carrier protein] reductase: fabG.
(3R)-3-Hydroxyacyl-[acyl-carrier protein] <=> trans-2,3-Dehydroacyl-[acyl-carrier protein]. (3R)-3-Hydroxyacyl-[acyl-carrier protein] <=> trans-2,3-Dehydroacyl-[acyl-carrier protein] + H2O (R10208, EC 4.2.1.59). Catalysed by 3-hydroxyacyl-[acyl-carrier protein] dehydratase / trans-2-decenoyl-[acyl-carrier protein] isomerase: fabA; 3-hydroxyacyl-[acyl-carrier-protein] dehydratase: fabZ.
UDP-N-acetylmuramoyl-L-alanyl-gamma-D-glutamyl-L-lysine <=> UDPMurNAc(oyl-L-Ala-D-gamma-Glu-L-Lys-D-Ala-D-Ala). ATP + UDP-N-acetylmuramoyl-L-alanyl-gamma-D-glutamyl-L-lysine + D-Alanyl-D-alanine <=> ADP + Orthophosphate + UDPMurNAc(oyl-L-Ala-D-gamma-Glu-L-Lys-D-Ala-D-Ala) (R04573, EC 6.3.2.10). Catalysed by UDP-N-acetylmuramoyl-tripeptide--D-alanyl-D-alanine ligase: murF.
UDPMurNAc(oyl-L-Ala-D-gamma-Glu-L-Lys-D-Ala-D-Ala) <=> MurAc(oyl-L-Ala-D-gamma-Glu-L-Lys-D-Ala-D-Ala)-diphospho-undecaprenol. UDPMurNAc(oyl-L-Ala-D-gamma-Glu-L-Lys-D-Ala-D-Ala) + di-trans,poly-cis-Undecaprenyl phosphate <=> UMP + MurAc(oyl-L-Ala-D-gamma-Glu-L-Lys-D-Ala-D-Ala)-diphospho-undecaprenol (R05629, EC 2.7.8.13). Catalysed by phospho-N-acetylmuramoyl-pentapeptide-transferase: mraY.
MurAc(oyl-L-Ala-D-gamma-Glu-L-Lys-D-Ala-D-Ala)-diphospho-undecaprenol <=> Undecaprenyl-diphospho-N-acetylmuramoyl-(N-acetylglucosamine)-L-alanyl-gamma-D-glutamyl-L-lysyl-D-alanyl-D-alanine. MurAc(oyl-L-Ala-D-gamma-Glu-L-Lys-D-Ala-D-Ala)-diphospho-undecaprenol + UDP-N-acetyl-alpha-D-glucosamine <=> Undecaprenyl-diphospho-N-acetylmuramoyl-(N-acetylglucosamine)-L-alanyl-gamma-D-glutamyl-L-lysyl-D-alanyl-D-alanine + UDP (R05662, EC 2.4.1.227). Catalysed by UDP-N-acetylglucosamine--N-acetylmuramyl-(pentapeptide) pyrophosphoryl-undecaprenol N-acetylglucosamine transferase: murG.
XTP <=> Xanthosine 5'-phosphate. XTP + H2O <=> Xanthosine 5'-phosphate + Diphosphate (R02720, EC 3.6.1.66). Catalysed by XTP/dITP diphosphohydrolase: rdgB.
UDP-N-acetylmuramoyl-L-alanine <=> UDP-N-acetylmuramate. ATP + UDP-N-acetylmuramate + L-Alanine <=> ADP + Orthophosphate + UDP-N-acetylmuramoyl-L-alanine (R03193, EC 6.3.2.8). Catalysed by UDP-N-acetylmuramate--alanine ligase: murC (H8L67_08825).
O-Acetyl-L-homoserine <=> L-Cystathionine. O-Acetyl-L-homoserine + L-Cysteine <=> L-Cystathionine + Acetate (R03217, EC 2.5.1.48). Catalysed by cystathionine gamma-synthase: metB.
3'-AMP <=> Adenosine. 3'-AMP + H2O <=> Adenosine + Orthophosphate (R01562, EC 3.1.3.6). Catalysed by 5'/3'-nucleotidase: surE.
3'-UMP <=> Uridine. 3'-UMP + H2O <=> Uridine + Orthophosphate (R01877, EC 3.1.3.6). Catalysed by 5'/3'-nucleotidase: surE.
Carbamate <=> Carbamoyl phosphate. ATP + Carbamate <=> ADP + Carbamoyl phosphate (R01395, EC 6.3.5.5). Catalysed by carbamoyl-phosphate synthase large subunit: carB; carbamoyl-phosphate synthase small subunit: carA.
L-Selenocysteine <=> L-Alanine + Hydrogen selenide. L-Selenocysteine + Reduced acceptor <=> Hydrogen selenide + L-Alanine + Acceptor (R03599, EC 4.4.1.16). Catalysed by cysteine desulfurase / selenocysteine lyase: H8L67_08300.
Glutaminyl-tRNA <=> L-Glutamine. ATP + L-Glutamine + tRNA(Gln) <=> AMP + Diphosphate + Glutaminyl-tRNA (R03652, EC 6.1.1.18). Catalysed by glutaminyl-tRNA synthetase: H8L67_03100.
Phylloquinone <=> Phylloquinol. Phylloquinone + NADH + H+ <=> Phylloquinol + NAD+ (R03816, EC 1.6.5.2). Catalysed by NAD(P)H dehydrogenase (quinone): wrbA.
3'-CMP <=> Cytidine. 3'-CMP + H2O <=> Cytidine + Orthophosphate (R02370, EC 3.1.3.6). Catalysed by 5'/3'-nucleotidase: surE.
Phenylpropanoate <=> cis-3-(Carboxy-ethyl)-3,5-cyclo-hexadiene-1,2-diol. Phenylpropanoate + Oxygen + NADH + H+ <=> cis-3-(Carboxy-ethyl)-3,5-cyclo-hexadiene-1,2-diol + NAD+ (R06782, EC 1.14.12.19). Catalysed by 3-phenylpropionate/trans-cinnamate dioxygenase ferredoxin component: H8L67_08310.
L-Selenocysteine <=> L-Selenocystathionine. O-Phosphorylhomoserine + L-Selenocysteine <=> L-Selenocystathionine + Orthophosphate (R04944, EC 2.5.1.48). Catalysed by cystathionine gamma-synthase: metB.
L-Selenomethionine <=> Selenomethionyl-tRNA(Met). ATP + L-Selenomethionine + tRNA(Met) <=> AMP + Diphosphate + Selenomethionyl-tRNA(Met) (R04773, EC 6.1.1.10). Catalysed by methionyl-tRNA synthetase: metG (H8L67_05330).
L-Selenocysteine <=> L-Selenocystathionine. O-Succinyl-L-homoserine + L-Selenocysteine <=> L-Selenocystathionine + Succinate (R04946, EC 2.5.1.48). Catalysed by cystathionine gamma-synthase: metB.
Guanosine 3'-phosphate <=> Guanosine. Guanosine 3'-phosphate + H2O <=> Guanosine + Orthophosphate (R02148, EC 3.1.3.6). Catalysed by 5'/3'-nucleotidase: surE.
cis-2-Chloro-4-carboxymethylenebut-2-en-1,4-olide <=> 2-Chloromaleylacetate. cis-2-Chloro-4-carboxymethylenebut-2-en-1,4-olide + H2O <=> 2-Chloromaleylacetate (R05511, EC 3.1.1.45). Catalysed by carboxymethylenebutenolidase: H8L67_05360.
L-Allothreonine <=> Glycine. L-Allothreonine <=> Glycine + Acetaldehyde (R06171, EC 4.1.2.48). Catalysed by threonine aldolase: ltaE.
4-Fluoromuconolactone <=> 2-Maleylacetate. 4-Fluoromuconolactone + H2O <=> 2-Maleylacetate + Hydrofluoric acid (R08121, EC 3.1.1.45). Catalysed by carboxymethylenebutenolidase: H8L67_05360.
(S)-2-Aminobutanoate <=> gamma-L-Glutamyl-L-2-aminobutyrate. ATP + L-Glutamate + (S)-2-Aminobutanoate <=> ADP + Orthophosphate + gamma-L-Glutamyl-L-2-aminobutyrate (R10993, EC 6.3.2.2). Catalysed by glutamate---cysteine ligase: H8L67_10190.
gamma-L-Glutamyl-L-2-aminobutyrate <=> Ophthalmate. ATP + gamma-L-Glutamyl-L-2-aminobutyrate + Glycine <=> ADP + Orthophosphate + Ophthalmate (R10994, EC 6.3.2.3). Catalysed by glutathione synthase: gshB.
H. pylori KDO2-lipid IVA <=> Stearoyl-KDO2-lipid IVA. Octadecanoyl-[acyl-carrier protein] + H. pylori KDO2-lipid IVA <=> Stearoyl-KDO2-lipid IVA + Acyl-carrier protein (R12193, EC 2.3.1.-). Catalysed by Kdo2-lipid IVA lauroyltransferase/acyltransferase: H8L67_02495.
UDP-N-acetylmuramoyl-L-alanine <=> UDP-N-acetyl-alpha-D-muramoyl-L-alanyl-L-glutamate. ATP + UDP-N-acetylmuramoyl-L-alanine + L-Glutamate <=> ADP + Orthophosphate + UDP-N-acetyl-alpha-D-muramoyl-L-alanyl-L-glutamate (R12272, EC 6.3.2.53). Catalysed by UDP-N-acetylmuramoyl-L-alanine---L-glutamate ligase: murD (H8L67_08235).
Acyl-[acyl-carrier protein] + Malonyl-[acyl-carrier protein] <=> 3-Oxoacyl-[acyl-carrier protein] + CO2 + Acyl-carrier protein (R02768, EC 2.3.1.179, 2.3.1.41). Catalysed by 3-oxoacyl-[acyl-carrier-protein] synthase I: fabB; 3-oxoacyl-[acyl-carrier-protein] synthase II: fabF.

[Other genes on the map]
ccoN (H8L67_07970): cytochrome c oxidase cbb3-type subunit I [K00404; EC 7.1.1.9]
ccoO (H8L67_07965): cytochrome c oxidase cbb3-type subunit II [K00405]
ccoP (H8L67_07955): cytochrome c oxidase cbb3-type subunit III [K00406]
petA (H8L67_08145): ubiquinol-cytochrome c reductase iron-sulfur subunit [K00411; EC 7.1.1.8]
atpB (H8L67_10120): F-type H+-transporting ATPase subunit a [K02108]
atpE (H8L67_10115): F-type H+-transporting ATPase subunit c [K02110]
atpA (H8L67_10100): F-type H+/Na+-transporting ATPase subunit alpha [K02111; EC 7.1.2.2, 7.2.2.1]
atpD (H8L67_10090): F-type H+/Na+-transporting ATPase subunit beta [K02112; EC 7.1.2.2, 7.2.2.1]
atpG (H8L67_10095): F-type H+-transporting ATPase subunit gamma [K02115]
ctaD (H8L67_10325): cytochrome c oxidase subunit I [K02274; EC 7.1.1.9]
coxB (H8L67_10330): cytochrome c oxidase subunit II [K02275; EC 7.1.1.9]
mtgA (H8L67_02730): peptidoglycan glycosyltransferase [K03814; EC 2.4.99.28]
mrcB (H8L67_02880): penicillin-binding protein 1B [K05365; EC 2.4.99.28, 3.4.16.4]
mrdA (H8L67_02205): penicillin-binding protein 2 [K05515; EC 3.4.16.4]

The pathway described above: Metabolic pathways - Lysobacter soyae
KEGG pathway lsy01100

[Modules complete in this genome]
Shikimate pathway, phosphoenolpyruvate + erythrose-4P => chorismate (M00022)
Tryptophan biosynthesis, chorismate => tryptophan (M00023)
Riboflavin biosynthesis, plants and bacteria, GTP => riboflavin/FMN/FAD (M00125)
Histidine biosynthesis, PRPP => histidine (M00026)
De novo purine biosynthesis, PRPP + glutamine => IMP (M00048)
Adenine ribonucleotide biosynthesis, IMP => ADP,ATP (M00049)
Cytochrome c oxidase, cbb3-type (M00156)
Leucine degradation, leucine => acetoacetate + acetyl-CoA (M00036)
CMP-KDO biosynthesis, ribulose-5P => CMP-KDO (M00063)
Histidine degradation, histidine => N-formiminoglutamate => glutamate (M00045)
NADH:quinone oxidoreductase, prokaryotes (M00144)
Succinate dehydrogenase, prokaryotes (M00149)
Citrate cycle, first carbon oxidation, oxaloacetate => 2-oxoglutarate (M00010)
Citrate cycle, second carbon oxidation, 2-oxoglutarate => oxaloacetate (M00011)
Glyoxylate cycle (M00012)
Glycolysis, core module involving three-carbon compounds (M00002)
Gluconeogenesis, oxaloacetate => fructose-6P (M00003)
Glutathione biosynthesis, glutamate => glutathione (M00118)
Heme biosynthesis, plants and bacteria, glutamate => heme (M00121)
Biotin biosynthesis, pimeloyl-ACP/CoA => biotin (M00123)
Cytochrome bc1 complex respiratory unit (M00151)
Cytochrome c oxidase, prokaryotes (M00155)
Glycine cleavage system (M00621)
Pimeloyl-ACP biosynthesis, BioC-BioH pathway, malonyl-ACP => pimeloyl-ACP (M00572)
F-type ATPase, prokaryotes and chloroplasts (M00157)
Fatty acid biosynthesis, elongation (M00083)
beta-Oxidation (M00087)
Phosphatidylethanolamine (PE) biosynthesis, PA => PS => PE (M00093)
dTDP-L-Rha biosynthesis, Glc-1P => dTDP-L-Rha (M00793)
Lipoic acid biosynthesis, plants and bacteria, octanoyl-ACP => dihydrolipoyl-E2/H (M00881)
Pyrimidine deoxyribonucleotide biosynthesis, UDP => dTTP (M00938)
Proline degradation, proline => glutamate (M00970)
UDP-GlcNAc biosynthesis, prokaryotes, Fru-6P => UDP-GlcNAc (M00909)
UDP-MurNAc biosynthesis, Fru-6P => UDP-MurNAc (M00995)
PreQ1 biosynthesis, GTP => 7-Aminomethyl-7-deazaguanine (M00988)
UDP-MurNAc biosynthesis, anhMurNAc => UDP-MurNAc (M00996)
Methylcitrate cycle (M00982)
GDP-D-Rha biosynthesis, GDP-Man => GDP-D-Rha (M01018)
